Propanoate metabolism in Saccharomyces cerevisiae
Subsystem of Saccharomyces cerevisiae_ActSeekN-M-2459.900716071449 (SandraCastilloPriego/CarveFungi), a genome-scale metabolic model of Saccharomyces cerevisiae. It holds 5 reactions and 2 genes.
The model file names no subsystems; reactions are grouped by the subsystem or pathway that their identifiers have in BiGG, VMH, KEGG or MetaCyc, so a group may be only a fragment of its pathway.

- 2-oxobutanoate + coenzyme A(4-) <=> formate + propionyl-CoA(4-) in the cytosol. propanoyl-CoA:formate C-propanoyltransferase (2.3.1.54), no gene assigned.
- water + oxaloacetate(2-) + propionyl-CoA(4-) => (2S,3S)-2-methylcitrate(3-) + coenzyme A(4-) + H+ in the mitochondrion. propanoyl-CoA:oxaloacetate C-propanoyltransferase (thioester-hydrolysing. 1-carboxyethyl-forming);2-methylcitrate oxaloacetate-lyase (2.3.3.5), no gene assigned.
- (2S,3S)-2-methylcitrate(3-) <=> 2-methyl-cis-aconitate + water in the mitochondrion. (2S.3S)-2-hydroxybutane-1.2.3-tricarboxylate hydro-lyase [(Z)-but-2-ene-1.2.3-tricarboxylate-forming] (4.2.1.79), encoded by NP_015326.1.
- 2-methyl-cis-aconitate + water <=> (2R,3S)-2-methylisocitrate(3-) in the mitochondrion. (2S.3R)-3-Hydroxybutane-1.2.3-tricarboxylate hydro-lyase (4.2.1.99), no gene assigned.
- (2R,3S)-2-methylisocitrate(3-) => pyruvate + succinate(2-) in the mitochondrion. (2S.3R)-3-hydroxybutane-1.2.3-tricarboxylate pyruvate-lyase (succinate-forming) (4.1.3.30), encoded by NP_015331.1.